A KEGG organism pathway
Organism: Bartonella tribocorum BM1374166 (Prokaryotes > Bacteria > Alphaproteobacteria > Bartonella)
Derived from the reference map by orthology, which does not show that the pathway is active here.

Reaction sequence 1
1. D-Fructose 6-phosphate => D-Glucosamine 6-phosphate. L-Glutamine + D-Fructose 6-phosphate <=> L-Glutamate + D-Glucosamine 6-phosphate (R00768, EC 2.6.1.16). Catalysed by glutamine---fructose-6-phosphate transaminase (isomerizing): glmS (BM1374166_01301).
2. D-Glucosamine 6-phosphate => alpha-D-Glucosamine 1-phosphate. alpha-D-Glucosamine 1-phosphate <=> D-Glucosamine 6-phosphate (R02060, EC 5.4.2.10). Catalysed by phosphoglucosamine mutase: glmM_2 (BM1374166_02063).
3. alpha-D-Glucosamine 1-phosphate => N-Acetyl-alpha-D-glucosamine 1-phosphate. Acetyl-CoA + alpha-D-Glucosamine 1-phosphate <=> CoA + N-Acetyl-alpha-D-glucosamine 1-phosphate (R05332, EC 2.3.1.157). Catalysed by bifunctional UDP-N-acetylglucosamine pyrophosphorylase / glucosamine-1-phosphate N-acetyltransferase: glmU (BM1374166_01302).
4. N-Acetyl-alpha-D-glucosamine 1-phosphate => UDP-N-acetyl-alpha-D-glucosamine. UTP + N-Acetyl-alpha-D-glucosamine 1-phosphate <=> Diphosphate + UDP-N-acetyl-alpha-D-glucosamine (R00416, EC 2.7.7.23). Catalysed by bifunctional UDP-N-acetylglucosamine pyrophosphorylase / glucosamine-1-phosphate N-acetyltransferase: glmU.
5. UDP-N-acetyl-alpha-D-glucosamine => UDP-N-acetyl-3-(1-carboxyvinyl)-D-glucosamine. Phosphoenolpyruvate + UDP-N-acetyl-alpha-D-glucosamine <=> UDP-N-acetyl-3-(1-carboxyvinyl)-D-glucosamine + Orthophosphate (R00660, EC 2.5.1.7). Catalysed by UDP-N-acetylglucosamine 1-carboxyvinyltransferase: murA (BM1374166_01896).
6. UDP-N-acetyl-3-(1-carboxyvinyl)-D-glucosamine => UDP-N-acetylmuramate. UDP-N-acetylmuramate + NAD+ <=> UDP-N-acetyl-3-(1-carboxyvinyl)-D-glucosamine + NADH + H+ (R03191, EC 1.3.1.98). Catalysed by UDP-N-acetylmuramate dehydrogenase: murB (BM1374166_01516). Alternatively: UDP-N-acetylmuramate + NADP+ <=> UDP-N-acetyl-3-(1-carboxyvinyl)-D-glucosamine + NADPH + H+ (R03192, EC 1.3.1.98). Catalysed by UDP-N-acetylmuramate dehydrogenase: murB.

Reaction sequence 2 (genes listed for only part of it)
1. D-Ribulose 5-phosphate => D-Arabinose 5-phosphate. D-Arabinose 5-phosphate <=> D-Ribulose 5-phosphate (R01530, EC 5.3.1.13). Catalysed by arabinose-5-phosphate isomerase: kpsF (BM1374166_00173).
2. D-Arabinose 5-phosphate => 3-Deoxy-D-manno-octulosonate 8-phosphate. 3-Deoxy-D-manno-octulosonate 8-phosphate + Orthophosphate <=> Phosphoenolpyruvate + D-Arabinose 5-phosphate + H2O (R03254, EC 2.5.1.55). Catalysed by 2-dehydro-3-deoxyphosphooctonate aldolase (KDO 8-P synthase): kdsA (BM1374166_00796).
3. 3-Deoxy-D-manno-octulosonate 8-phosphate => 3-Deoxy-D-manno-octulosonate. Reaction R03350. No gene is listed for this step.
4. 3-Deoxy-D-manno-octulosonate => CMP-3-deoxy-D-manno-octulosonate. CTP + 3-Deoxy-D-manno-octulosonate <=> Diphosphate + CMP-3-deoxy-D-manno-octulosonate (R03351, EC 2.7.7.38). Catalysed by 3-deoxy-manno-octulosonate cytidylyltransferase (CMP-KDO synthetase): kdsB (BM1374166_00237).

Reaction sequence 3 (genes listed for only part of it)
1. alpha-D-Glucose => alpha-D-Glucose 6-phosphate. Reaction R01786 or R02189. No gene is listed for this step.
2. alpha-D-Glucose 6-phosphate => D-Glucose 1-phosphate. D-Glucose 1-phosphate <=> alpha-D-Glucose 6-phosphate (R00959, EC 5.4.2.2). Catalysed by phosphoglucomutase: pgm (BM1374166_01629).
3. D-Glucose 1-phosphate => UDP-glucose. UTP + D-Glucose 1-phosphate <=> Diphosphate + UDP-glucose (R00289, EC 2.7.7.9). Catalysed by UTP--glucose-1-phosphate uridylyltransferase: galU (BM1374166_00172).

Further reactions
- UDP-2-acetamido-2-deoxy-alpha-D-ribo-hex-3-uluronate => UDP-2-acetamido-3-amino-2,3-dideoxy-alpha-D-glucuronate. UDP-2-acetamido-2-deoxy-alpha-D-ribo-hex-3-uluronate + L-Glutamate <=> UDP-2-acetamido-3-amino-2,3-dideoxy-alpha-D-glucuronate + 2-Oxoglutarate (R10141, EC 2.6.1.98). Catalysed by UDP-2-acetamido-2-deoxy-ribo-hexuluronate aminotransferase: BM1374166_01574.
- alpha-D-Glucose 6-phosphate <=> D-Fructose 6-phosphate (R13199, EC 5.3.1.9). Catalysed by glucose-6-phosphate isomerase: pgi (BM1374166_00132).

This pathway is Biosynthesis of nucleotide sugars - Bartonella tribocorum BM1374166.
KEGG pathway btx01250
Class: Pathway map

Modules complete in this genome
- UDP-GlcNAc biosynthesis, prokaryotes, Fru-6P => UDP-GlcNAc (M00909)
- UDP-MurNAc biosynthesis, Fru-6P => UDP-MurNAc (M00995)
